UTP and CTP de novo biosynthesis in an organism or community that the file does not name
Subsystem of bin_022 (David-Lee86/min-com-choc), a genome-scale metabolic model of an organism or community that the file does not name. It holds 3 reactions and 2 genes.

- ATP + UDP -> ADP + UTP in the cytosol. ATP:nucleoside-diphosphate phosphatransferase, no gene assigned.
- ATP + UTP + L-glutamine + H2O -> 2 H+ + ADP + phosphate + CTP + L-glutamate in the cytosol. UTP:ammonia ligase(ADP-forming), encoded by bin_022_contig102_34912_36543_+.
- ATP + UMP -> ADP + UDP in the cytosol. ATP:nucleoside-phosphate phosphotransferase, encoded by bin_022_contig86_25525_26367_+.